A KEGG organism pathway
Organism: Shewanella baltica OS117 (Prokaryotes > Bacteria > other Gammaproteobacteria > Shewanella)
Projected from a reference pathway through KEGG orthologs, so not all of it need apply to this organism.

[Reactions]
  D-Glucose 1-phosphate => dTDP-glucose. dTTP + D-Glucose 1-phosphate <=> Diphosphate + dTDP-glucose (R02328, EC 2.7.7.24). Catalysed by glucose-1-phosphate thymidylyltransferase: Sbal117_3006, Sbal117_3027.
  dTDP-glucose => dTDP-4-oxo-6-deoxy-D-glucose. dTDP-glucose <=> dTDP-4-oxo-6-deoxy-D-glucose + H2O (R06513, EC 4.2.1.46). Catalysed by dTDP-glucose 4,6-dehydratase: Sbal117_3028.

[Compounds on the reference map, across all species]
D-Glucose 1-phosphate; dTDP-glucose; dTDP-4-amino-4,6-dideoxy-D-glucose; Acarbose; dTDP-4-oxo-6-deoxy-D-glucose; Validamycin A; 2-epi-5-epi-Valiolone; 2-epi-5-epi-Valiolone 7-phosphate; 5-epi-Valiolone 7-phosphate; 5-epi-Valiolone; 2-Keto-5-epi-valiolone; Valienone; Valienone 7-phosphate; Salbostatin; Cetoniacytone A; Validoxylamine A; alpha-D-Sedoheptulopyranose 7-phosphate; Acarbose 7IV-phosphate; 5-epi-Valiolol 7-phosphate; 1-epi-Valienol 7-phosphate; 1,7-Diphospho-1-epi-valienol; NDP-1-epi-valienol 7-phosphate; dTDP-acarviose-7-phosphate; 1-epi-Valienol 1-phosphate; NDP-1-epi-valienol; Salbostatin 6'-phosphate; Validamine 7-phosphate; Validone 7-phosphate; Validoxylamine A 7'-phosphate; 2-Amino-5-epi-valiolone; 2-Aminovalienone; Cetoniacytone B; Validamycin B; Valienol 1-phosphate; GDP-valienol; Valienol 7-phosphate

The pathway described above: Acarbose and validamycin biosynthesis - Shewanella baltica OS117
KEGG pathway sbs00525
Class: Metabolism > Biosynthesis of other secondary metabolites

[Related pathways]
  Pentose phosphate pathway; Amino sugar and nucleotide sugar metabolism
